One subsystem of SRR9206235.asm1 (Gibbons-Lab/2021_microbiome_course_data), a genome-scale metabolic model of an organism or community that the file does not name: 7 reactions and 11 genes.
The model file names no subsystems; reactions are grouped by the subsystem or pathway that their identifiers have in BiGG, VMH, KEGG or MetaCyc, so a group may be only a fragment of its pathway.

reaction | equation | compartment | EC | gene rule | PMID
Aminoacetone:oxygen oxidoreductase(deaminating)(flavin-containing) | Aminoacetone + H2O + O2 → Hydrogen peroxide + Methylglyoxal + Ammonium | cytosol | 1.4.3.21, 1.4.3.4, 1.4.3.6 | - | -
Aldose reductase (methylglyoxal) | H+ + Methylglyoxal + NADPH → Acetol cytosol + NADP+ | cytosol | 1.1.1.- | k141_10_12 or k141_10_14 or k141_10_15 or k141_10_24 or k141_13_6 or k141_17_54 or k141_22_61 | -
D-Lactaldehyde:NAD+ 1-oxidoreductase | H+ + Methylglyoxal + NADH → D-Lactaldehyde + NAD+ | cytosol | 1.1.1.78, 1.1.1.79 | k141_10_14 or k141_22_61 | -
Lacaldehyde reductase (R-propane-1,2-diol forming) | H+ + D-Lactaldehyde + NADH ⇌ (R)-Propane-1,2-diol + NAD+ | cytosol | 1.1.1.77 | k141_10_14 or k141_22_61 or k141_75_189 | -
Lactoylglutathione lyase | Reduced glutathione + Methylglyoxal → (R)-S-Lactoylglutathione | cytosol | 4.4.1.5 | k141_84_510 | -
Hydroxyacylglutathione hydrolase | H2O + (R)-S-Lactoylglutathione → Reduced glutathione + H+ + D-Lactate | cytosol | 3.1.2.6 | k141_85_48 | -
Methylglyoxal synthase | Dihydroxyacetone phosphate → Methylglyoxal + Phosphate | cytosol | 4.2.3.3 | k141_84_411 (can also be spontaneous) | -

Genes: k141_10_12, k141_10_14, k141_10_15, k141_10_24, k141_13_6, k141_17_54, k141_22_61, k141_85_48, k141_75_189, k141_84_510, k141_84_411

Subsystem: Methylglyoxal Metabolism